Peptidoglycan biosynthesis in Lacticaseibacillus rhamnosus
Subsystem of Lactobacillus rhamnosus strain 40f (Tjmoutinho/Lactobacillus), a genome-scale metabolic model of Lacticaseibacillus rhamnosus. It holds 7 reactions and 6 genes.
The model file names no subsystems; reactions are grouped by the subsystem or pathway that their identifiers have in BiGG, VMH, KEGG or MetaCyc, so a group may be only a fragment of its pathway.

1. UDP-N-acetylmuramoyl-L-alanyl-D-glutamate:L-lysine gamma-ligase (ADP-forming), EC 6.3.2.7
   ATP + L-Lysine + UDP-N-acetylmuramoyl-L-alanyl-D-glutamate ⇌ ADP + Phosphate + H+ + UDP-N-acetylmuramoyl-L-alanyl-D-glutamyl-L-lysine  (cytosol)
   Genes: 47715__SBML_DOTcSBML_DOT__peg_._929

2. Undecaprenyl-diphosphate phosphohydrolase, EC 3.6.1.27
   H2O + Bactoprenyl diphosphate → Phosphate + 2 H+ + Undecaprenylphosphate  (cytosol)
   Genes: 47715__SBML_DOTcSBML_DOT__peg_._635

3. UDPMurAc(oyl-L-Ala-D-gamma-Glu-L-Lys-D-Ala-D-Ala):undecaprenyl-phosphate phospho-N-acetylmuramoyl-pentapeptide-transferase, EC 2.7.8.13
   Undecaprenylphosphate + UDPMurAc(oyl-L-Ala-D-gamma-Glu-L-Lys-D-Ala-D-Ala) ⇌ UMP + MurAc(oyl-L-Ala-D-gamma-Glu-L-Lys-D-Ala-D-Ala)-diphospho- undecaprenol  (cytosol)
   Genes: 47715__SBML_DOTcSBML_DOT__peg_._1376 or 47715__SBML_DOTcSBML_DOT__peg_._1377

4. UDP-N-acetylmuramoyl-L-alanyl-gamma-D-glutamyl-meso-2,6-diaminopimeloyl-D-alanyl-D-alanine:undecaprenyl-phosphate phospho-N-acetylmuramoyl-pentapeptide-transferase, EC 2.7.8.13
   Undecaprenylphosphate + UDP-N-acetylmuramoyl-L-alanyl-D-glutamyl-6-carboxy-L-lysyl-D-alanyl- D-alanine ⇌ UMP + Undecaprenyl-diphospho-N-acetylmuramoyl-L-alanyl-D-glutamyl-meso-2-6-diaminopimeloyl-D-alanyl-D-alanine  (cytosol)
   Genes: 47715__SBML_DOTcSBML_DOT__peg_._1376 or 47715__SBML_DOTcSBML_DOT__peg_._1377

5. UDP-N-acetyl-D-glucosamine:undecaprenyl-diphospho-N-acetylmuramoyl-L-alanyl-gamma-D-glutamyl-meso-2,6-diaminopimeloyl-D-alanyl-D-alanine 4-beta-N-acetylglucosaminlytransferase, EC 2.4.1.227
   UDP-N-acetylglucosamine + Undecaprenyl-diphospho-N-acetylmuramoyl-L-alanyl-D-glutamyl-meso-2-6-diaminopimeloyl-D-alanyl-D-alanine ⇌ UDP + Undecaprenyl-diphospho-N-acetylmuramoyl--N-acetylglucosamine-L-ala-D-glu-meso-2-6-diaminopimeloyl-D-ala-D-ala  (cytosol)
   Genes: 47715__SBML_DOTcSBML_DOT__peg_._1374

6. UDP-N-acetyl-D-glucosamine:N-acetyl-alpha-D-muramyl(oyl-L-Ala-gamma-D-Glu-L-Lys-D-Ala-D-Ala)-diphosphoundecaprenol 4-beta-N-acetylglucosaminlytransferase, EC 2.4.1.227
   UDP-N-acetylglucosamine + MurAc(oyl-L-Ala-D-gamma-Glu-L-Lys-D-Ala-D-Ala)-diphospho- undecaprenol ⇌ UDP + Undecaprenyl-diphospho-N-acetylmuramoyl-(N-acetylglucosamine)-L-alanyl-gamma-D-glutamyl-L-lysyl-D-alanyl-D-alanine  (cytosol)
   Genes: 47715__SBML_DOTcSBML_DOT__peg_._1374

7. Undecaprenyl-diphospho-N-acetylmuramoyl-(N-acetylglucosamine)-L-alanyl-gamma-D-glutamyl-L-lysyl-D-alanyl-D-alanine:ammonia ligase (ADP-forming), EC 6.3.5.-
   ATP + NH3 + Undecaprenyl-diphospho-N-acetylmuramoyl-(N-acetylglucosamine)-L-alanyl-gamma-D-glutamyl-L-lysyl-D-alanyl-D-alanine → ADP + Phosphate + H+ + Undecaprenyl-diphospho-N-acetylmuramoyl-(N-acetylglucosamine)-L-alanyl-D-isoglutaminyl-L-lysyl-D-alanyl-D-alanine  (cytosol)
   Genes: 47715__SBML_DOTcSBML_DOT__peg_._371

Genes: 47715__SBML_DOTcSBML_DOT__peg_._1374, 47715__SBML_DOTcSBML_DOT__peg_._1376, 47715__SBML_DOTcSBML_DOT__peg_._1377, 47715__SBML_DOTcSBML_DOT__peg_._929, 47715__SBML_DOTcSBML_DOT__peg_._371, 47715__SBML_DOTcSBML_DOT__peg_._635